Selenocompound metabolism in Agathobacter rectalis DSM 17629
Subsystem of 657318.4 (emmamglass/Bacterial_Pathogens_GENRE_Database), a genome-scale metabolic model of Agathobacter rectalis DSM 17629. It holds 11 reactions and 26 genes.
The model file names no subsystems; reactions are grouped by the subsystem or pathway that their identifiers have in BiGG, VMH, KEGG or MetaCyc, so a group may be only a fragment of its pathway.
The model names genes by KEGG entries, such as ert:EUR_19500. These are probably homologs, not this organism's own genes.

1. Hydrogen selenide:NADP+ oxidoreductase, EC 1.8.1.-, 1.8.1.9
   3 NADPH + 4 H+ + Selenite <-> 3 H2O + 3 NADP + Selenide  (cytosol)
   Genes: ert:EUR_19500 or goq:ACH46_10195 or git:C6V83_10585 or ert:EUR_21130 or txy:Thexy_0250

2. Selenide,Water Dikinase, EC 2.7.9.3
   Selenide + H2O + ATP <-> Selenophosphate + Phosphate + AMP + H+  (cytosol)
   Genes: ert:EUR_06010

3. CHLREDRAFT_179884 aminotransferase-like protein [SP:A8JGE3_CHLRE], EC 4.4.1.16
   Selenocysteine + AH2 <-> L-Alanine + Selenide + A  (cytosol)
   Genes: pdc:CDIF630_03999

4. selenite:reduced acceptor oxidoreductase, EC 1.97.1.9
   H2O + Selenite + A <-> Selenate + AH2  (cytosol)
   Genes: ert:EUR_06060 or ert:EUR_06040

5. ATP:selenate adenylyltransferase, EC 2.7.7.4
   Selenate + ATP <-> PPi + Adenylylselenate  (cytosol)
   Genes: bcee:V568_102001 or ctyk:CTK_C12920 or tmo:TMO_0687 or tfu:Tfu_0420 or cad:Curi_c25190 or ere:EUBREC_2469 or brk:CWS35_01960 or rpe:RPE_1761 or maqu:Maq22A_c18930 or ert:EUR_26620

6. methaneselenol:NADP+ oxidoreductase, EC 1.8.1.9
   Methylselenic acid + 2 NADPH + 3 H+ <-> Methaneselenol + 2 H2O + 2 NADP  (cytosol)
   Genes: ert:EUR_19500 or goq:ACH46_10195 or git:C6V83_10585 or ert:EUR_21130 or txy:Thexy_0250

7. Selenomethionine methanethiol-lyase (deaminating), EC 4.4.1.1, 4.4.1.11
   Selenomethionine + H2O <-> Methaneselenol + NH3 + 2-Oxobutyrate  (cytosol)
   Genes: mhd:Marky_1674

8. L-seryl-tRNA(Sec) kinase, EC 2.7.1.164
   L-Seryl-tRNA(Sec) + ATP <-> O-Phosphoseryl-tRNA(Sec) + ADP + H+  (cytosol)
   Genes: mmd:GYY_08290

9. Selenocystathionine L-homocysteine-lyase (deaminating), EC 4.4.1.8
   Selenocystathionine + H2O <-> NH3 + Pyruvate + Selenohomocysteine  (cytosol)
   Genes: ert:EUR_27950

10. 5-methyltetrahydropteroyltri-L-glutamate:L-selenohomocysteine Se-methyltransferase, EC 2.1.1.13, 2.1.1.14
   5-Methyltetrahydropteroyltri-L-glutamate + Selenohomocysteine <-> Tetrahydropteroyltri-L-glutamate + Selenomethionine  (cytosol)
   Genes: daa:AKL17_2636 or ert:EUR_17110 or ert:EUR_10190

11. Selenomethionine:tRNAMet ligase (AMP-forming), EC 6.1.1.10
   ATP + 2 H+ + Selenomethionine + tRNA(Met) <-> Selenomethionyl-tRNA(Met) + PPi + AMP  (cytosol)
   Genes: ere:EUBREC_3199